One subsystem of iANig1029 (ZenglerLab/AspergillusGEM), a genome-scale metabolic model of an organism or community that the file does not name: 17 reactions and 28 genes.

1. Aldehyde dehydrogenase  3 aminopropanal  NAD, EC 1.2.1, 1.2.1.19, 1.2.1.3
   H2O + NAD+ + 3 Aminopropanal -> Beta-Alanine + 2 H+ + NADH  (_c)
   Genes: ANiger1015_7793 or ANiger1015_10098 or ANiger1015_7793 or ANiger1015_4227 or ANiger1015_4603 or ANiger1015_8366 or ANiger1015_11340 or ANiger1015_4065 or ANiger1015_4373 or ANiger1015_8366 or ANiger1015_2324 or ANiger1015_11430

2. Pantothenate synthase, EC 6.3.2.1
   Beta-Alanine + ATP + (R)-Pantoate -> AMP + H+ + (R)-Pantothenate + Diphosphate  (_c)
   Genes: ANiger1015_1701 or ANiger1015_4959 or ANiger1015_8642 or ANiger1015_1701

3. Pantothenate kinase, EC 2.7.1.33
   ATP + (R)-Pantothenate -> D-4'-Phosphopantothenate + ADP + H+  (_c)
   Genes: ANiger1015_9369

4. 4'-Phosphopantothenate:L-cysteine ligase
   D-4'-Phosphopantothenate + ATP + L-Cysteine -> AMP + H+ + Diphosphate + N-((R)-4-Phosphopantothenoyl)-L-cysteine  (_c)
   Genes: ANiger1015_6491

5. L-cysteine carboxy-lyase
   H+ + N-((R)-4-Phosphopantothenoyl)-L-cysteine -> CO2 + Pantetheine 4'-phosphate  (_c)
   Genes: ANiger1015_8415

6. 4'-Phosphopantothenate:L-cysteine ligase (CTP)
   D-4'-Phosphopantothenate + CTP + L-Cysteine -> CMP + H+ + Diphosphate + N-((R)-4-Phosphopantothenoyl)-L-cysteine  (_c)
   Genes: ANiger1015_6491

7. Biotin synthase, EC 2.8.1.6
   Dethiobiotin + Sulfur <-> Biotin + 2 H+  (_c)
   Genes: ANiger1015_4091

8. Biotin acetyl CoA carboxylase ligase, EC 6.2.1.11, 6.3.4.10, 6.3.4.11
   ATP + Biotin + H+ -> Diphosphate + Biotinyl 5 AMP  (_c)
   Genes: ANiger1015_7547

9. CoA hydrolase  peroxisomal, EC 3, 3.6.1.-
   CoA + H2O -> 2 H+ + Pantetheine 4'-phosphate + Adenosine 3',5'-bisphosphate  (_x)
   Genes: ANiger1015_6332

10. ATP:dephospho-CoA 3'-phosphotransferase
   ATP + Dephospho-CoA -> ADP + CoA + H+  (_c)
   Genes: ANiger1015_6318 or ANiger1015_7165

11. ATP:pantothenoyl-L-cysteine 4'-phosphotransferase, EC 2.7.1.33
   ATP + N-((R)-pantothenoyl)-L-cysteine -> ADP + H+ + N-((R)-4-Phosphopantothenoyl)-L-cysteine  (_c)
   Genes: ANiger1015_6504

12. ATP:pantetheine 4'-phosphotransferase, EC 2.7.1.33, 2.7.1.34
   ATP + Pantetheine -> ADP + H+ + Pantetheine 4'-phosphate  (_c)
   Genes: ANiger1015_6504

13. 5,10-Methylenetetrahydrofolate:3-methyl-2-oxobutanoate hydroxymethyltransferase, EC 2.1.2.11
   3-Methyl-2-oxobutanoate + H2O + 5,10-Methylenetetrahydrofolate -> 2-Dehydropantoate + 5,6,7,8-Tetrahydrofolate  (_m)
   Genes: ANiger1015_5664 or ANiger1015_4817

14. 2 dehydropantoate 2 reductase  mitochondrial, EC 1.1.1.169
   2-Dehydropantoate + H+ + NADPH -> NADP+ + (R)-Pantoate  (_m)
   Genes: ANiger1015_336

15. Pantoate:beta-alanine ligase (AMP-forming), EC 6.3.2.1
   ATP + (R)-Pantoate + beta-Alanine -> AMP + 3 H+ + Diphosphate + (R)-Pantothenate  (_m)
   Genes: ANiger1015_10337

16. 3-methyl-2-oxobutanoate hydroxymethyltransferase, EC 2.1.2.11
   3-Methyl-2-oxobutanoate + H2O + 5,10-Methylenetetrahydrofolate -> 2-Dehydropantoate + 5,6,7,8-Tetrahydrofolate  (_c)
   Genes: ANiger1015_6434

17. 2-dehydropantoate formaldehyde-lyase (3-methyl-2-oxobutanoate-forming), EC 2.1.2.11, 4.1.2.12
   2-Dehydropantoate <-> 3-Methyl-2-oxobutanoate + Formaldehyde  (_c)
   Genes: ANiger1015_9782

Genes: ANiger1015_7793, ANiger1015_10098, ANiger1015_4227, ANiger1015_4603, ANiger1015_8366, ANiger1015_11340, ANiger1015_4065, ANiger1015_4373, ANiger1015_2324, ANiger1015_11430, ANiger1015_7547, ANiger1015_4091, ANiger1015_6332, ANiger1015_336, ANiger1015_6434, ANiger1015_1701, ANiger1015_4959, ANiger1015_8642, ANiger1015_9369, ANiger1015_9782, ANiger1015_6318, ANiger1015_7165, ANiger1015_6504, ANiger1015_8415, ANiger1015_5664, ANiger1015_4817, ANiger1015_10337, ANiger1015_6491

Subsystem: Pantothenate and CoA Biosynthesis